One subsystem of . (ModelSEED/MicrobiomeNotebooks), a genome-scale metabolic model of Blautia obeum ATCC 29174: 8 reactions and 16 genes.
The model file names no subsystems; reactions are grouped by the subsystem or pathway that their identifiers have in BiGG, VMH, KEGG or MetaCyc, so a group may be only a fragment of its pathway.

1. maltose glucohydrolase, EC 3.2.1.20
   H2O + Maltose → 2 D-Glucose  (cytosol)
   Genes: ADFNDI_13080

2. Amylomaltase (maltotetraose), EC 2.4.1.25, 2.4.1.8, 3.2.1.20
   Maltose + Maltotetraose ⇌ D-Glucose + Maltopentaose  (cytosol)
   Genes: ADFNDI_03855 or ADFNDI_11775

3. Amylomaltase (maltopentaose), EC 2.4.1.25, 2.4.1.8, 3.2.1.20
   Maltose + Maltopentaose ⇌ D-Glucose + Maltohexaose  (cytosol)
   Genes: ADFNDI_03855 or ADFNDI_11775

4. Amylomaltase (maltotriose), EC 2.4.1.25, 2.4.1.8, 3.2.1.20
   Maltose + Amylotriose ⇌ D-Glucose + Maltotetraose  (cytosol)
   Genes: ADFNDI_03855 or ADFNDI_11775

5. cellobiose:phosphate alpha-D-glucosyltransferase, EC 2.4.1.20
   Phosphate + CELB ⇌ D-Glucose + Glucose-1-phosphate  (cytosol)
   Genes: ADFNDI_02540 or ADFNDI_04930

6. ATP:alpha-D-glucose-1-phosphate adenylyltransferase, EC 2.7.7.27
   ATP + Glucose-1-phosphate → PPi + ADPglucose  (cytosol)
   Genes: ADFNDI_01490 and (ADFNDI_01495 or ADFNDI_02285 or ADFNDI_02290)

7. CTP:alpha-D-glucose-1-phosphate cytidylyltransferase, EC 2.7.7.33
   CTP + Glucose-1-phosphate → PPi + CDP-glucose  (cytosol)
   Genes: ADFNDI_15130

8. cellobiose glucohydrolase, EC 3.2.1.21, 3.2.1.74
   H2O + CELB → 2 D-Glucose  (cytosol)
   Genes: ADFNDI_00195 or ADFNDI_03700 or ADFNDI_14620 or ADFNDI_15735 or ADFNDI_15740 or ADFNDI_16925

Subsystem: Starch and sucrose metabolism